One subsystem of 1033739.3 (emmamglass/ProbioticsAndWomensHealth), a genome-scale metabolic model of Kurthia massiliensis: 4 reactions and 3 genes.
The model file names no subsystems; reactions are grouped by the subsystem or pathway that their identifiers have in BiGG, VMH, KEGG or MetaCyc, so a group may be only a fragment of its pathway.
The model names genes by KEGG entries, such as let:O77CONTIG1_01512. These are probably homologs, not this organism's own genes.

1. Dienelactone Hydrolase, EC 3.1.1.45
   2-Chloro-5-methyl-cis-dienelactone + H2O <=> 2-Chloro-5-methylmaleylacetate + H+  (cytosol)
   Genes: let:O77CONTIG1_01512 or llu:AKJ09_01258

2. Dienelactone Hydrolase, EC 3.1.1.45
   3-Chloro-2-methylmaleylacetate + H+ => 3-Chloro-2-methyldienelactone + H2O  (cytosol)
   Genes: let:O77CONTIG1_01512 or llu:AKJ09_01258

3. 4-Methylmuconolactone lyase (decyclizing), EC 5.5.1.1, 5.5.1.7
   4-Methylmuconolactone => H+ + 3-Methyl-cis,cis-muconate  (cytosol)
   Genes: psuu:Psuf_018500

4. muconate cycloisomerase, EC 5.5.1.1
   3-Methyl-cis,cis-muconate + H+ <=> 3-Methylmuconolactone  (cytosol)
   Genes: psuu:Psuf_018500

Subsystem: Toluene degradation